N-glycan degradation in Enterococcus faecalis TX0860
Subsystem of AGORA2 Enterococcus faecalis TX0860, a genome-scale metabolic model of Enterococcus faecalis TX0860, version 2.01. It holds 5 reactions and 10 genes.

reaction | equation | compartment | EC | gene rule | PMID
CMP-N-acetylneuraminate:alpha-N-acetylneuraminyl-2,3-beta-D-galactoside alpha-2,8-N-acetylneuraminyltransferase | CMP-N-acetyl-beta-neuraminate(2-) + alpha-N-acetylneuraminosyl-(2->3)-beta-D-galactosyl-(1->4)-beta-D-glucosylceramide(1-) <=> CMP + GD3 + H+ | cytosol | - | HMPREF9515_RS09915 | -
CMP-N-acetylneuraminate:alpha-N-acetylneuraminyl-2,3-beta-D-galactoside alpha-2,8-N-acetylneuraminyltransferase | alpha-N-Acetylneuraminyl-2,3-beta-D-galactosyl-R + CMP-N-acetyl-beta-neuraminate(2-) <=> alpha-N-Acetylneuraminyl-2,8-alpha-N-acetylneuraminyl-2,3-beta-D- galactosyl-R + CMP + H+ | cytosol | - | HMPREF9515_RS09915 | -
Acylneuraminyl hydrolase | N-acetylneuraminate + GT1b <=> GQ1 + H2O | cytosol | - | HMPREF9515_RS05410 or WP_010708228.1 or HMPREF9515_RS09750 or HMPREF9515_RS10360 or HMPREF9515_RS10335 | -
Acylneuraminyl hydrolase | N-acetylneuraminate + D-galactosyl-N-acylsphingosine + H+ <=> N-Acetylneuraminyl-Galactosylceramide + H2O | cytosol | - | WP_010708228.1 or HMPREF9515_RS05410 or HMPREF9515_RS10360 or HMPREF9515_RS09750 or HMPREF9515_RS10335 | -
D-Galactosyl-N-acetyl-D-galactosaminyl-(N-acetylneuraminyl)-D- galactosyl-D-glucosylceramide galactohydrolase | ganglioside GM1 + H2O <=> N-Acetyl-D-galactosaminyl-1,4-beta-N-acetylneuraminyl-2,3-alpha-D- galactosyl-1,4-beta-D-glucosylceramide + D-Galactose | cytosol | - | HMPREF9515_RS04450 or WP_002360118.1 or WP_033607434.1 or WP_002297670.1 | -

Genes: HMPREF9515_RS09915, HMPREF9515_RS05410, WP_010708228.1, HMPREF9515_RS09750, HMPREF9515_RS10360, HMPREF9515_RS10335, HMPREF9515_RS04450, WP_002360118.1, WP_033607434.1, WP_002297670.1